tRNA charging in an organism or community that the file does not name
Subsystem of SRR22360842_bin.8 (ParkinsonLab/Chicken_microbiome), a genome-scale metabolic model of an organism or community that the file does not name. It holds 5 reactions and 4 genes.

1. L-Isoleucine:tRNA(Ile) ligase (AMP-forming) (rxn06440_c0), EC 6.1.1.5
   ATP + L-Isoleucine + tRNA(Ile) → H+ + PPi + AMP + L-Isoleucyl-tRNA(Ile)  (cytosol)
   Genes: k141_77111_599_2611
   KEGG R03656; MetaNetX MNXR100820

2. L-Valine:tRNAVal ligase (AMP-forming) (rxn06449_c0), EC 6.1.1.9
   ATP + L-Valine + tRNA(Val) ⇌ H+ + PPi + AMP + L-Valyl-tRNA(Val)  (cytosol)
   Genes: k141_77111_599_2611
   KEGG R03665; MetaNetX MNXR105186

3. L-Aspartate:tRNA(Asp) ligase (AMP-forming) (rxn06936_c0), EC 6.1.1.23
   ATP + L-Aspartate + tRNA(Asp) ⇌ H+ + PPi + AMP + L-Aspartyl-tRNA(Asp)  (cytosol)
   Genes: k141_28217_1916_612
   KEGG R05577; MetaNetX MNXR96101

4. L-Glutamate:tRNA(Glu) ligase (AMP-forming) (rxn06937_c0), EC 6.1.1.17
   ATP + L-Glutamate + tRNA-Glu → H+ + PPi + AMP + L-Glutamyl-tRNA-Glu  (cytosol)
   Genes: k141_22802_1252_2
   KEGG R05578; MetaNetX MNXR100295

5. Lysyl-tRNA synthetase (rxn08857_c0), EC 6.1.1.6
   ATP + L-Lysine + tRNA(Lys) ⇌ H+ + PPi + AMP + L-Lysine-tRNA (Lys)  (cytosol)
   Genes: k141_10646_1472_3
   KEGG R03658; MetaNetX MNXR101264